Others in Escherichia coli 2720900
Subsystem of AGORA2 Escherichia coli 2720900, a genome-scale metabolic model of Escherichia coli 2720900, version 2.01. It holds 6 reactions and 8 genes.

- L-Carnitinyl-CoA <=> crotonobetainyl-CoA + Water in the cytosol. Carnityl-CoA dehydratse (EC 4.2.1.149), encoded by WP_000004397.1 or EC2720900_RS24070.
- 2,3-Dihydroxybenzoate + ATP + proton => (2,3-Dihydroxybenzoyl)adenylate + Diphosphate in the cytosol. 2,3-dihydroxybenzoate adenylate synthase (EC 2.7.7.58), encoded by EC2720900_RS21060.
- L-Arginyl-Protein + Water + proton <=> Ammonium + Protein L-citrulline in the cytosol. Protein arginine iminohydrolase, encoded by EC2720900_RS21390.
- Nicotinamide adenine dinucleotide phosphate + Protein dithiol <=> proton + Nicotinamide adenine dinucleotide phosphate - reduced + Protein disulfide in the cytosol. NADPH protein-disulfide oxidoreductase, encoded by EC2720900_RS02455.
- ATP + Dephospho-CoA + proton <=> Adenine + 2-(5-triphosphoribosyl)-3-dephospho-CoA in the cytosol. triphosphoribosyl-dephospho-CoA synthase, encoded by WP_001295473.1 or EC2720900_RS11200.
- Water + Peptide-L-methionine + Oxidized thioredoxin <=> Peptide-L-methionine (R)-S-oxide + Reduced thioredoxin in the cytosol. Peptide-methionine thioredoxin-disulfide S-oxidoreductase, encoded by EC2720900_RS14850.

Genes: WP_000004397.1, EC2720900_RS24070, EC2720900_RS21060, EC2720900_RS21390, EC2720900_RS02455, WP_001295473.1, EC2720900_RS11200, EC2720900_RS14850